Oscillatoria-nigro-viridis (paromita98/RECONSTRUCTION-OF-GENOME-SCALE-METABOLIC-MODEL): serotonin degradation
Organism: an organism or community that the file does not name
79 reactions and 7 genes.

1. 2,5-dioxopentanoate:NADP+ 5-oxidoreductase (rxn00196_c0), EC 1.2.1.3, 1.1.1.70
   H2O + NADP + 2,5-Dioxopentanoate ⇌ 2 H+ + 2-Oxoglutarate + NADPH  (cytosol)
   Genes: NC_019729_1_3263747_3262245 or NC_019729_1_6496397_6495135 or NC_019729_1_976207_977715
   KEGG R00264; MetaNetX MNXR106443

2. Ethanol:NAD+ oxidoreductase (rxn00543_c0), EC 1.1.1.1
   NAD + Ethanol ⇌ H+ + NADH + Acetaldehyde  (cytosol)
   Genes: NC_019729_1_6436876_6439458
   KEGG R00754; MetaNetX MNXR95725

3. Acetaldehyde:NAD+ oxidoreductase (rxn00506_c0), EC 1.2.1.3, 1.1.1.70
   H2O + NAD + Acetaldehyde → 2 H+ + NADH + Acetate  (cytosol)
   Genes: NC_019729_1_3263747_3262245 or NC_019729_1_6496397_6495135 or NC_019729_1_976207_977715
   KEGG R00710; MetaNetX MNXR95749

4. 3-aminopropanal:NAD+ oxidoreductase (rxn00653_c0), EC 1.2.1.3, 1.1.1.70
   2 H+ + NADH + beta-Alanine ⇌ H2O + NAD + 3-Aminopropanal  (cytosol)
   Genes: NC_019729_1_3263747_3262245 or NC_019729_1_6496397_6495135 or NC_019729_1_976207_977715
   KEGG R00904; MetaNetX MNXR95748

5. Glycerol:NAD+ oxidoreductase (rxn00763_c0), EC 1.1.1.1
   NAD + Glycerol ⇌ H+ + NADH + D-Glyceraldehyde  (cytosol)
   Genes: NC_019729_1_6436876_6439458
   KEGG R01036; MetaNetX MNXR95709

6. D-Glyceraldehyde:NAD+ oxidoreductase (rxn01286_c0), EC 1.2.1.3, 1.1.1.70
   H2O + NAD + D-Glyceraldehyde → 2 H+ + NADH + Glycerate  (cytosol)
   Genes: NC_019729_1_3263747_3262245 or NC_019729_1_6496397_6495135 or NC_019729_1_976207_977715
   KEGG R01752; MetaNetX MNXR100310

7. 4-Aminobutyraldehyde:NAD+ oxidoreductase (rxn01459_c0), EC 1.2.1.3, 1.1.1.70
   H2O + NADP + 4-Aminobutanal → 2 H+ + NADPH + GABA  (cytosol)
   Genes: NC_019729_1_3263747_3262245 or NC_019729_1_6496397_6495135 or NC_019729_1_976207_977715
   KEGG R01986; MetaNetX MNXR94991

8. Retinol:NAD+ oxidoreductase (rxn01530_c0), EC 1.1.1.1
   NAD + Retinol ⇌ H+ + NADH + Retinal  (cytosol)
   Genes: NC_019729_1_6436876_6439458
   KEGG R02124; MetaNetX MNXR103439

9. Tryptamine:oxygen oxidoreductase(deaminating)(flavin-containing) (rxn01564_c0), EC 1.4.3.4, 1.4.3.9
   H2O + O2 + Tryptamine → NH3 + H2O2 + Indoleacetaldehyde  (cytosol)
   KEGG R02173; MetaNetX MNXR104952

10. Indole-3-acetaldehyde:NAD+ oxidoreductase (rxn01937_c0), EC 1.2.1.3, 1.1.1.70
   H2O + NAD + Indoleacetaldehyde ⇌ 2 H+ + NADH + Indoleacetate  (cytosol)
   Genes: NC_019729_1_3263747_3262245 or NC_019729_1_6496397_6495135 or NC_019729_1_976207_977715
   KEGG R02678; MetaNetX MNXR95744

11. UDPglucuronate beta-D-glucuronosyltransferase(acceptor-unspecific) (rxn01697_c0), EC 2.4.1.17
   UDPglucuronate + Estrone ⇌ UDP + Estrone glucuronide  (cytosol)
   Genes: NC_019729_1_7167928_7169202 or NC_019729_1_7169350_7170624
   KEGG R02358; MetaNetX MNXR107460

12. Propane-1,3-diol:NAD+ 1-oxidoreductase (rxn01710_c0), EC 1.1.1.1
   H+ + NADH + Propanal ⇌ NAD + Optal  (cytosol)
   Genes: NC_019729_1_6436876_6439458
   KEGG R02377; MetaNetX MNXR95727

13. Tyramine:oxygen oxidoreductase(deaminating)(flavin-containing) (rxn01715_c0), EC 1.4.3.4, 1.4.3.9
   H2O + O2 + Tyramine → NH3 + H2O2 + 4-Hydroxyphenylacetaldehyde  (cytosol)
   KEGG R02382; MetaNetX MNXR104996

14. 4-Hydroxyphenylethanol:NAD+ oxidoreductase (rxn02996_c0), EC 1.1.1.1
   NAD + Tyrosol ⇌ H+ + NADH + 4-Hydroxyphenylacetaldehyde  (cytosol)
   Genes: NC_019729_1_6436876_6439458
   KEGG R04304; MetaNetX MNXR108795

15. UDPglucuronate beta-D-glucuronosyltransferase(acceptor-unspecific) (rxn01721_c0), EC 2.4.1.17
   2 H+ + 2 UDPglucuronate + Bilirubin → 2 UDP + Bilirubin-bisglucuronoside  (cytosol)
   Genes: NC_019729_1_7167928_7169202 or NC_019729_1_7169350_7170624
   MetaNetX MNXR107483

16. UDPglucuronate beta-D-glucuronosyltransferase(acceptor-unspecific) (rxn01795_c0), EC 2.4.1.17
   UDPglucuronate + Androsterone ⇌ UDP + Androsterone glucuronide  (cytosol)
   Genes: NC_019729_1_7167928_7169202 or NC_019729_1_7169350_7170624
   KEGG R02478; MetaNetX MNXR107535

17. 17beta-hydroxysteroid UDP-glucuronosyltransferase (rxn01812_c0), EC 2.4.1.17
   UDPglucuronate + Testosterone ⇌ UDP + Testosterone glucuronide  (cytosol)
   Genes: NC_019729_1_7167928_7169202 or NC_019729_1_7169350_7170624
   KEGG R02502; MetaNetX MNXR107547

18. Aminoacetone:oxygen oxidoreductase(deaminating)(flavin-containing) (rxn01833_c0), EC 1.4.3.4, 1.4.3.9
   H2O + O2 + Aminoacetone → NH3 + H2O2 + 2-Oxopropanal  (cytosol)
   KEGG R02529; MetaNetX MNXR95149

19. 4-[(1R)-2-Amino-1-hydroxyethyl]-1,2-benzenediol:oxygen oxidoreductase(deaminating)(flavin-containing) (rxn01836_c0), EC 1.4.3.4, 1.4.3.9
   H2O + O2 + Arterenol → NH3 + H2O2 + 3,4-Dihydroxymandelaldehyde  (cytosol)
   KEGG R02532; MetaNetX MNXR94988

20. 3,4-Dihydroxyphenylethyleneglycol:NAD+ oxidoreductase (rxn03333_c0), EC 1.1.1.1
   NAD + 3,4-Dihydroxyphenylethyleneglycol ⇌ H+ + NADH + 3,4-Dihydroxymandelaldehyde  (cytosol)
   Genes: NC_019729_1_6436876_6439458
   KEGG R04880; MetaNetX MNXR94833

21. 3,4-Dihydroxymandelaldehyde:NAD+ oxidoreductase (rxn03335_c0), EC 1.2.1.3, 1.1.1.70
   H2O + NAD + 3,4-Dihydroxymandelaldehyde ⇌ 2 H+ + NADH + Dihydroxymandelic acid  (cytosol)
   Genes: NC_019729_1_3263747_3262245 or NC_019729_1_6496397_6495135 or NC_019729_1_976207_977715
   KEGG R04882; MetaNetX MNXR109188

22. 4-aminobutanal:NAD+ 1-oxidoreductase (rxn01851_c0), EC 1.2.1.3, 1.1.1.70
   H2O + NAD + 4-Aminobutanal → 2 H+ + NADH + GABA  (cytosol)
   Genes: NC_019729_1_3263747_3262245 or NC_019729_1_6496397_6495135 or NC_019729_1_976207_977715
   KEGG R02549; MetaNetX MNXR95191

23. Phenylethylalcohol:NAD+ oxidoreductase (rxn01902_c0), EC 1.1.1.1
   NAD + 2-phenylethanol ⇌ H+ + NADH + alpha-Tolualdehyde  (cytosol)
   Genes: NC_019729_1_6436876_6439458
   KEGG R02611; MetaNetX MNXR95722

24. Phenethylamine:oxygen oxidoreductase (deaminating) (rxn01903_c0), EC 1.4.3.4, 1.4.3.9
   H2O + O2 + Phenethylamine → NH3 + H2O2 + alpha-Tolualdehyde  (cytosol)
   KEGG R02613; MetaNetX MNXR102461

25. rxn02078 (rxn02078_c0), EC 2.4.1.17
   H+ + UDPglucuronate + Tretin M → UDP + Retinoyl glucuronide  (cytosol)
   Genes: NC_019729_1_7167928_7169202 or NC_019729_1_7169350_7170624
   KEGG R02902; MetaNetX MNXR107814

26. 5-Hydroxytryptamine:oxygen oxidoreductase(deaminating)(flavin-containing) (rxn02081_c0), EC 1.4.3.4, 1.4.3.9
   H2O + O2 + Serotonin → NH3 + H2O2 + 5-Hydroxyindoleacetaldehyde  (cytosol)
   KEGG R02908; MetaNetX MNXR95082

27. 5-Hydroxyindoleacetaldehyde:NAD+ oxidoreductase (rxn03354_c0), EC 1.2.1.3, 1.1.1.70
   H2O + NAD + 5-Hydroxyindoleacetaldehyde ⇌ 2 H+ + NADH + 5-Hydroxyindoleacetate  (cytosol)
   Genes: NC_019729_1_3263747_3262245 or NC_019729_1_6496397_6495135 or NC_019729_1_976207_977715
   KEGG R04903; MetaNetX MNXR109205

28. 4-[(1R)-1-Hydroxy-2-(methylamino)ethyl]-1,2-benzenediol:oxygen oxidoreductase(deaminating)(flavin-containing) (rxn02087_c0), EC 1.4.3.4, 1.4.3.9
   H2O + O2 + L-Adrenaline → H2O2 + 3,4-Dihydroxymandelaldehyde + Methanamine  (cytosol)
   KEGG R02919; MetaNetX MNXR107825

29. 2-Propyn-1-al:NAD+ oxidoreductase (rxn02106_c0), EC 1.2.1.3, 1.1.1.70
   H2O + NAD + 2-Propyn-1-al ⇌ 2 H+ + NADH + Propynoate  (cytosol)
   Genes: NC_019729_1_3263747_3262245 or NC_019729_1_6496397_6495135 or NC_019729_1_976207_977715
   KEGG R02940; MetaNetX MNXR107839

30. D-Glucuronolactone:NAD+ oxidoreductase (rxn02122_c0), EC 1.2.1.3, 1.1.1.70
   2 H2O + NAD + Glucurone → 3 H+ + NADH + D-Glucarate  (cytosol)
   Genes: NC_019729_1_3263747_3262245 or NC_019729_1_6496397_6495135 or NC_019729_1_976207_977715
   KEGG R02957; MetaNetX MNXR95753

31. UDPglucuronate beta-D-glucuronosyltransferase(acceptor-unspecific) (rxn02217_c0), EC 2.4.1.17
   UDPglucuronate + Estradiol ⇌ UDP + Estradiol-17beta 3-glucuronide  (cytosol)
   Genes: NC_019729_1_7167928_7169202 or NC_019729_1_7169350_7170624
   KEGG R03091; MetaNetX MNXR107942

32. 4-Trimethylammoniobutanal:NAD+ 1-oxidoreductase (rxn02350_c0), EC 1.2.1.47
   H2O + NAD + 4-Trimethylammoniobutanal ⇌ 2 H+ + NADH + gamma-butyrobetaine  (cytosol)
   Genes: NC_019729_1_3263747_3262245 or NC_019729_1_6496397_6495135 or NC_019729_1_976207_977715
   KEGG R03283; MetaNetX MNXR108074

33. (S)-Methylmalonate semialdehyde:NAD+ oxidoreductase (rxn02729_c0), EC 1.2.1.3, 1.1.1.70
   H2O + NAD + 3-Oxo-2-methylpropanoate ⇌ 2 H+ + NADH + Methylmalonate  (cytosol)
   Genes: NC_019729_1_3263747_3262245 or NC_019729_1_6496397_6495135 or NC_019729_1_976207_977715

34. N-Acetylputrescine:oxygen oxidoreductase(deaminating)(flavin-containing) (rxn02826_c0), EC 1.4.3.4, 1.4.3.9
   H2O + O2 + N-Acetylputrescine → NH3 + H2O2 + N4-Acetylaminobutanal  (cytosol)
   KEGG R04025; MetaNetX MNXR95900

35. N4-Acetylaminobutanal:NAD+ oxidoreductase (rxn03423_c0), EC 1.2.1.3, 1.1.1.70
   H2O + NAD + N4-Acetylaminobutanal ⇌ 2 H+ + NADH + 4-Acetamidobutanoate  (cytosol)
   Genes: NC_019729_1_3263747_3262245 or NC_019729_1_6496397_6495135 or NC_019729_1_976207_977715
   KEGG R05050; MetaNetX MNXR101805

36. Imidazole acetaldehyde:NAD+ oxidoreductase (rxn02853_c0), EC 1.2.1.3, 1.1.1.70
   H2O + NAD + Imidazole acetaldehyde ⇌ 2 H+ + NADH + 4-Imidazoleacetate  (cytosol)
   Genes: NC_019729_1_3263747_3262245 or NC_019729_1_6496397_6495135 or NC_019729_1_976207_977715
   KEGG R04065; MetaNetX MNXR95745

37. 4-(2-Aminoethyl)-1,2-benzenediol:oxygen oxidoreductase(deaminating)(flavin-containing) (rxn02993_c0), EC 1.4.3.4, 1.4.3.9
   H2O + O2 + Dopamine → NH3 + H2O2 + Protocatechuatealdehyde  (cytosol)
   KEGG R04300; MetaNetX MNXR94989

38. 3,4-Dihydroxyphenylacetaldehyde:NAD+ oxidoreductase (rxn02364_c0), EC 1.2.1.3, 1.1.1.70
   H2O + NAD + Protocatechuatealdehyde ⇌ 2 H+ + NADH + Homoprotocatechuate  (cytosol)
   Genes: NC_019729_1_3263756_3262269 or NC_019729_1_6496397_6495135 or NC_019729_1_976207_977715
   KEGG R03300; MetaNetX MNXR94831

39. UDPglucuronate beta-D-glucuronosyltransferase(acceptor-unspecific) (rxn03024_c0), EC 2.4.1.17
   UDPglucuronate + Etiocholan-3alpha-ol-17-one ⇌ UDP + Etiocholan-3alpha-ol-17-one 3-glucuronide  (cytosol)
   Genes: NC_019729_1_7167928_7169202 or NC_019729_1_7169350_7170624
   KEGG R04352; MetaNetX MNXR108834

40. UDPglucuronate beta-D-glucuronosyltransferase(acceptor-unspecific) (rxn03025_c0), EC 2.4.1.17
   UDPglucuronate + 2-Methoxyestrone ⇌ UDP + 2-Methoxyestrone 3-glucuronide  (cytosol)
   Genes: NC_019729_1_7167928_7169202 or NC_019729_1_7169350_7170624
   KEGG R04353; MetaNetX MNXR108835

41. UDPglucuronate beta-D-glucuronosyltransferase(acceptor-unspecific) (rxn03026_c0), EC 2.4.1.17
   UDPglucuronate + 2-Methoxyestradiol-17beta ⇌ UDP + 2-Methoxy-estradiol-17beta 3-glucuronide  (cytosol)
   Genes: NC_019729_1_7167928_7169202 or NC_019729_1_7169350_7170624
   KEGG R04354; MetaNetX MNXR108836

42. N-Methylhistamine:oxygen oxidoreductase (deaminating) (copper-containing) (rxn03195_c0), EC 1.4.3.4, 1.4.3.9
   H2O + O2 + 3-Methylhistamine → NH3 + H2O2 + Methylimidazoleacetaldehyde  (cytosol)
   KEGG R04674; MetaNetX MNXR109037

43. UDPglucuronate beta-D-glucuronosyltransferase(acceptor-unspecific) (rxn03202_c0), EC 2.4.1.17
   UDPglucuronate + Estriol ⇌ UDP + 16-Glucuronide-estriol  (cytosol)
   Genes: NC_019729_1_7167928_7169202 or NC_019729_1_7169350_7170624
   KEGG R04683; MetaNetX MNXR109043

44. rxn03282 (rxn03282_c0), EC 1.1.1.1
   NAD + 5beta-Cholestane-3alpha,7alpha,26-triol ⇌ H+ + NADH + 3alpha,7alpha-Dihydroxy-5beta-cholestan-26-al  (cytosol)
   Genes: NC_019729_1_6436876_6439458
   KEGG R04805; MetaNetX MNXR109129

45. 3alpha,7alpha-Dihydroxy-5beta-cholestan-26-al:NAD+ oxidoreductase (rxn03106_c0), EC 1.2.1.3, 1.1.1.70
   H2O + NAD + 3alpha,7alpha-Dihydroxy-5beta-cholestan-26-al ⇌ 2 H+ + NADH + 3alpha,7alpha-Dihydroxy-5beta-cholestanate  (cytosol)
   Genes: NC_019729_1_3263747_3262245 or NC_019729_1_6496397_6495135 or NC_019729_1_976207_977715
   KEGG R04506; MetaNetX MNXR108934

46. 3-Methoxytyramine:oxygen oxidoreductase (deaminating) (copper-containing) (rxn03342_c0), EC 1.4.3.4, 1.4.3.9
   H2O + O2 + 3-Methoxytyramine → NH3 + H2O2 + 3-Methoxy-4-hydroxyphenylacetaldehyde  (cytosol)
   KEGG R04890; MetaNetX MNXR94931

47. L-Normetanephrine:oxygen oxidoreductase (deaminating) (copper-containing) (rxn03345_c0), EC 1.4.3.4, 1.4.3.9
   H2O + O2 + L-Normetanephrine → NH3 + H2O2 + 3-Methoxy-4-hydroxyphenylglycolaldehyde  (cytosol)
   KEGG R04893; MetaNetX MNXR109198

48. 3-Methoxy-4-hydroxyphenylglycolaldehyde:NAD+ oxidoreductase (rxn03343_c0), EC 1.2.1.3, 1.1.1.70
   H2O + NAD + 3-Methoxy-4-hydroxyphenylglycolaldehyde ⇌ 2 H+ + NADH + Vanillylmandelic acid  (cytosol)
   Genes: NC_019729_1_3263747_3262245 or NC_019729_1_6496397_6495135 or NC_019729_1_976207_977715
   KEGG R04891; MetaNetX MNXR109196

49. L-Metanephrine:oxygen oxidoreductase (deaminating) (flavin-containing) (rxn03346_c0), EC 1.4.3.4, 1.4.3.9
   H2O + O2 + L-Metanephrine → H2O2 + Methanamine + 3-Methoxy-4-hydroxyphenylglycolaldehyde  (cytosol)
   KEGG R04894; MetaNetX MNXR109199

50. 3-Hydroxykynurenamine:oxygen oxidoreductase(deaminating)(flavin-containing) (rxn03358_c0), EC 1.4.3.4, 1.4.3.9
   O2 + 3-Hydroxykynurenamine → NH3 + H2O2 + Quinoline-4,8-diol  (cytosol)
   KEGG R04907; MetaNetX MNXR94907

51. 5-Hydroxykynurenamine:oxygen oxidoreductase(deaminating)(flavin-containing) (rxn03359_c0), EC 1.4.3.4, 1.4.3.9
   O2 + 5-Hydroxykynurenamine → NH3 + H2O2 + Quinoline-4,6-diol  (cytosol)

52. Chloroacetaldehyde:NAD+ oxidoreductase (rxn03598_c0), EC 1.2.1.3, 1.1.1.70
   H2O + NAD + 2-Chloroethanal ⇌ 2 H+ + NADH + Chloroacetic acid  (cytosol)
   Genes: NC_019729_1_3263747_3262245 or NC_019729_1_6496397_6495135 or NC_019729_1_976207_977715
   KEGG R05286; MetaNetX MNXR109457

53. 3-Methylbutanol:NAD(P) oxidoreductase (rxn03955_c0), EC 1.1.1.1
   NAD + Isoamyl alcohol ⇌ H+ + NADH + 3-Methylbutanal  (cytosol)
   Genes: NC_019729_1_6436876_6439458
   MetaNetX MNXR95720

54. Aldehyde:NAD+ oxidoreductase (rxn04234_c0), EC 1.2.1.3, 1.1.1.70
   H2O + NAD + Perillaldehyde ⇌ 2 H+ + NADH + Perillic acid  (cytosol)
   Genes: NC_019729_1_3263747_3262245 or NC_019729_1_6496397_6495135 or NC_019729_1_976207_977715
   KEGG R06366; MetaNetX MNXR110183

55. 1-hydroxymethylnaphthalene:NAD+ oxidoreductase (rxn04726_c0), EC 1.1.1.1
   NAD + 1-Naphthalenemethanol ⇌ H+ + NADH + 1-Naphthaldehyde  (cytosol)
   Genes: NC_019729_1_6436876_6439458
   KEGG R06917; MetaNetX MNXR110642

56. (2-naphthyl)methanol:NAD+ oxidoreductase (rxn04736_c0), EC 1.1.1.1
   NAD + (2-Naphthyl)methanol ⇌ H+ + NADH + 2-Naphthaldehyde  (cytosol)
   Genes: NC_019729_1_6436876_6439458
   KEGG R06927; MetaNetX MNXR110652

57. Trichloroethanol:NAD+ oxidoreductase (rxn04908_c0), EC 1.1.1.1
   H+ + NADH + Chloral hydrate → H2O + NAD + Trichloroethanol  (cytosol)
   Genes: NC_019729_1_6436876_6439458
   KEGG R07105; MetaNetX MNXR110813

58. UDP-glucuronate beta-D-glucuronosyltransferase (rxn04909_c0), EC 2.4.1.17
   UDPglucuronate + Trichloroethanol ⇌ UDP + Urochloralic acid  (cytosol)
   Genes: NC_019729_1_7167928_7169202 or NC_019729_1_7169350_7170624
   KEGG R07106; MetaNetX MNXR110814

59. 3'-Phosphoadenylylsulfate:phenol sulfotransferase (rxn05946_c0), EC 2.8.2.1
   3-phosphoadenylylsulfate + Phenol → H+ + Adenosine 3-5-bisphosphate + Arylsulfate  (cytosol)
   KEGG R01242; MetaNetX MNXR106881

60. 1-octanal dehydrogenase (NAD+) (rxn09975_c0), EC 1.2.1.3, 1.1.1.70
   H2O + NAD + octanal ⇌ 2 H+ + NADH + octanoate  (cytosol)
   Genes: NC_019729_1_3263747_3262245 or NC_019729_1_6496397_6495135 or NC_019729_1_976207_977715
   MetaNetX MNXR95760

61. fatty aldehyde dehydrogenase (rxn19124_c0), EC 1.2.1.3, 1.1.1.70
   H2O + NAD + 1-Octanal ⇌ 2 H+ + NADH + octanoate  (cytosol)
   Genes: NC_019729_1_3263747_3262245 or NC_019729_1_6496397_6495135 or NC_019729_1_976207_977715

62. rxn11787 (rxn11787_c0), EC 2.4.1.17
   UDPglucuronate + SN-38 ⇌ UDP + SN-38G  (cytosol)
   Genes: NC_019729_1_7167928_7169202 or NC_019729_1_7169350_7170624
   KEGG R08259; MetaNetX MNXR111814

63. rxn11789 (rxn11789_c0), EC 2.4.1.17
   UDPglucuronate + Codeine ⇌ UDP + Codeine-6-glucuronide  (cytosol)
   Genes: NC_019729_1_7167928_7169202 or NC_019729_1_7169350_7170624
   KEGG R08261; MetaNetX MNXR111816

64. rxn11790 (rxn11790_c0), EC 2.4.1.17
   UDPglucuronate + Morphine ⇌ UDP + Morphine-3-glucuronide  (cytosol)
   Genes: NC_019729_1_7167928_7169202 or NC_019729_1_7169350_7170624
   KEGG R08262; MetaNetX MNXR111817

65. rxn11791 (rxn11791_c0), EC 2.4.1.17
   UDPglucuronate + Morphine ⇌ UDP + Morphine-6-glucuronide  (cytosol)
   Genes: NC_019729_1_7167928_7169202 or NC_019729_1_7169350_7170624
   KEGG R08263; MetaNetX MNXR111818

66. alcophosphamide:NAD+ oxidoreductase (rxn11809_c0), EC 1.1.1.1
   H+ + NADH + Aldophosphamide ⇌ NAD + Alcophosphamide  (cytosol)
   Genes: NC_019729_1_6436876_6439458
   KEGG R08281; MetaNetX MNXR111836

67. 2-phenyl-1,3-propanediol monocarbamate:NAD+ oxidoreductase (rxn11834_c0), EC 1.1.1.1
   NAD + 2-Phenyl-1,3-propanediol monocarbamate ⇌ H+ + NADH + 3-Carbamoyl-2-phenylpropionaldehyde  (cytosol)
   Genes: NC_019729_1_6436876_6439458
   KEGG R08306; MetaNetX MNXR111858

68. 4-hydroxy-5-phenyltetrahydro-1,3-oxazin-2-one:NAD+ oxidoreductase (rxn11838_c0), EC 1.1.1.1
   NAD + 4-Hydroxy-5-phenyltetrahydro-1,3-oxazin-2-one ⇌ H+ + NADH + 5-Phenyl-1,3-oxazinane-2,4-dione  (cytosol)
   Genes: NC_019729_1_6436876_6439458
   KEGG R08310; MetaNetX MNXR111862

69. didemethylcitalopram:oxygen oxidoreductase(deaminating)(flavin-containing) (rxn11875_c0), EC 1.4.3.4, 1.4.3.9
   H2O + O2 + Didemethylcitalopram → NH3 + H2O2 + Citalopram aldehyde  (cytosol)
   KEGG R08348; MetaNetX MNXR97217

70. Citalopram:oxygen oxidoreductase(deaminating)(flavin-containing) (rxn12038_c0), EC 1.4.3.4, 1.4.3.9
   H2O + O2 + Citalopram → H2O2 + Citalopram aldehyde + (CH3)2NH  (cytosol)
   KEGG R08346; MetaNetX MNXR111897

71. Demethylcitalopram:oxygen oxidoreductase(deaminating)(flavin-containing) (rxn12039_c0), EC 1.4.3.4, 1.4.3.9
   H2O + O2 + Demethylcitalopram → H2O2 + Methanamine + Citalopram aldehyde  (cytosol)
   KEGG R08347; MetaNetX MNXR111898

72. UDPglucuronate beta-D-glucuronosyltransferase (acceptor-unspecific) (rxn14014_c0), EC 2.4.1.17
   UDPglucuronate + ROH ⇌ UDP + Glucuronide  (cytosol)
   Genes: NC_019729_1_7167928_7169202 or NC_019729_1_7169350_7170624
   KEGG R01383; MetaNetX MNXR106962

73. trans-3-Chloro-2-propene-1-ol:NAD+ oxidoreductase (rxn14054_c0), EC 1.1.1.1
   NAD + trans-3-Chloro-2-propene-1-ol ⇌ H+ + NADH + 3-Chloroallyl aldehyde  (cytosol)
   Genes: NC_019729_1_6436876_6439458
   KEGG R05233; MetaNetX MNXR109409

74. cis-3-Chloro-2-propene-1-ol:NAD+ oxidoreductase (rxn14089_c0), EC 1.1.1.1
   NAD + cis-3-Chloro-2-propene-1-ol ⇌ H+ + NADH + cis-3-Chloroallyl aldehyde  (cytosol)
   Genes: NC_019729_1_6436876_6439458
   KEGG R05234; MetaNetX MNXR109410

75. UDP-glucuronate glucuronohydrolase (rxn14144_c0), EC 2.4.1.17
   H2O + UDPglucuronate → UDP + Glucuronate  (cytosol)
   Genes: NC_019729_1_7167928_7169202 or NC_019729_1_7169350_7170624
   KEGG R08615; MetaNetX MNXR105069

76. UDP-glucuronate glucuronohydrolase (rxn15770_c0), EC 2.4.1.17
   H2O + UDPglucuronate → UDP + beta-D-Glucuronic acid  (cytosol)
   Genes: NC_019729_1_7167928_7169202 or NC_019729_1_7169350_7170624

77. R09426 (rxn16263_c0), EC 2.4.1.17
   UDPglucuronate + 4-(Methylnitrosamino)-1-(3-pyridyl)-1-butanol ⇌ UDP + 4-(Methylnitrosamino)-1-(3-pyridyl)-1-butanol glucuronide  (cytosol)
   Genes: NC_019729_1_7167928_7169202 or NC_019729_1_7169350_7170624

78. R09427 (rxn16264_c0), EC 2.4.1.17
   H+ + UDPglucuronate + 4-(Methylnitrosamino)-1-(3-pyridyl)-1-butanol ⇌ UDP + NNAL-N-glucuronide  (cytosol)
   Genes: NC_019729_1_7167928_7169202 or NC_019729_1_7169350_7170624

79. 3-Butyn-1-al:NAD+ oxidoreductase (rxn33160_c0), EC 1.2.1.3, 1.1.1.70
   H2O + NAD + 3-Butyn-1-al ⇌ 2 H+ + NADH + 3-Butynoate  (cytosol)
   Genes: NC_019729_1_3263747_3262245 or NC_019729_1_6496397_6495135 or NC_019729_1_976207_977715

Genes: NC_019729_1_3263747_3262245, NC_019729_1_6496397_6495135, NC_019729_1_976207_977715, NC_019729_1_6436876_6439458, NC_019729_1_7167928_7169202, NC_019729_1_7169350_7170624, NC_019729_1_3263756_3262269